Viral life cycle - HIV-1 - Serratia sp. NGAS9
KEGG pathway sern03250
Organism: Serratia sp. NGAS9 (Prokaryotes > Bacteria > Enterobacteria > Serratia)
Projected from a reference pathway through KEGG orthologs, so not all of it need apply to this organism.
Only part of this genome's gene assignments is listed here.
Class: Genetic Information Processing > Information processing in viruses

Genes:
* ppiA (GUC32_22710): peptidyl-prolyl cis-trans isomerase A (cyclophilin A) [K03767; EC 5.2.1.8]
